A KEGG organism pathway
Organism: Psychrobacter sp. KFRI-CH2-11 (Prokaryotes > Bacteria > other Gammaproteobacteria > Psychrobacter)
Projected from a reference pathway through KEGG orthologs, so not all of it need apply to this organism.

Reaction sequence 1:
Step 1: Pimeloyl-[acyl-carrier protein] => 8-Amino-7-oxononanoate. Pimeloyl-[acyl-carrier protein] + L-Alanine <=> 8-Amino-7-oxononanoate + Acyl-carrier protein + CO2 (R10124, EC 2.3.1.47). Catalysed by 8-amino-7-oxononanoate synthase: AADH33_00120.
Step 2: New starting compound: Pimeloyl-CoA => 8-Amino-7-oxononanoate. Pimeloyl-CoA + L-Alanine <=> 8-Amino-7-oxononanoate + CoA + CO2 (R03210, EC 2.3.1.47). Catalysed by 8-amino-7-oxononanoate synthase: AADH33_00120.
Step 3: 8-Amino-7-oxononanoate => 7,8-Diaminononanoate. S-Adenosyl-L-methionine + 8-Amino-7-oxononanoate <=> S-Adenosyl-4-methylthio-2-oxobutanoate + 7,8-Diaminononanoate (R03231, EC 2.6.1.62). Catalysed by adenosylmethionine---8-amino-7-oxononanoate aminotransferase: bioA (AADH33_10985).
Step 4: 7,8-Diaminononanoate => Dethiobiotin. ATP + 7,8-Diaminononanoate + CO2 <=> ADP + Orthophosphate + Dethiobiotin (R03182, EC 6.3.3.3). Catalysed by dethiobiotin synthetase: bioD (AADH33_10980).
Step 5: Dethiobiotin => Biotin. Dethiobiotin + Sulfur donor + 2 S-Adenosyl-L-methionine + 2 e- + 2 H+ <=> Biotin + 2 L-Methionine + 2 5'-Deoxyadenosine (R01078, EC 2.8.1.6). Catalysed by biotin synthase: bioB (AADH33_01780).

Reaction sequence 2 (genes listed for only part of it):
Step 1: Malonyl-[acyl-carrier protein] => Malonyl-[acp] methyl ester. S-Adenosyl-L-methionine + Malonyl-[acyl-carrier protein] <=> S-Adenosyl-L-homocysteine + Malonyl-[acp] methyl ester (R09543, EC 2.1.1.197). Catalysed by malonyl-CoA O-methyltransferase: AADH33_00115.
Step 2: Malonyl-[acp] methyl ester => 3-Ketoglutaryl-[acp] methyl ester. Malonyl-[acp] methyl ester + Malonyl-[acyl-carrier protein] <=> 3-Ketoglutaryl-[acp] methyl ester + CO2 + Acyl-carrier protein (R10115, EC 2.3.1.179, 2.3.1.41). Catalysed by 3-oxoacyl-[acyl-carrier-protein] synthase I: AADH33_01575; 3-oxoacyl-[acyl-carrier-protein] synthase II: fabF (AADH33_01165).
Step 3: 3-Ketoglutaryl-[acp] methyl ester => 3-Hydroxyglutaryl-[acp] methyl ester. 3-Ketoglutaryl-[acp] methyl ester + NADPH + H+ <=> 3-Hydroxyglutaryl-[acp] methyl ester + NADP+ (R10116, EC 1.1.1.100). Catalysed by 3-oxoacyl-[acyl-carrier protein] reductase: AADH33_05525, fabG (AADH33_10030).
Step 4: 3-Hydroxyglutaryl-[acp] methyl ester => Enoylglutaryl-[acp] methyl ester. 3-Hydroxyglutaryl-[acp] methyl ester <=> Enoylglutaryl-[acp] methyl ester + H2O (R10117, EC 4.2.1.59). Catalysed by 3-hydroxyacyl-[acyl-carrier-protein] dehydratase: fabZ (AADH33_09115).
Step 5: Enoylglutaryl-[acp] methyl ester => Glutaryl-[acp] methyl ester. Enoylglutaryl-[acp] methyl ester + NADPH + H+ <=> Glutaryl-[acp] methyl ester + NADP+ (R10118, EC 1.3.1.10). Catalysed by enoyl-[acyl-carrier protein] reductase I: AADH33_07165.
Step 6: Glutaryl-[acp] methyl ester => 3-Ketopimeloyl-[acp] methyl ester. Glutaryl-[acp] methyl ester + Malonyl-[acyl-carrier protein] <=> 3-Ketopimeloyl-[acp] methyl ester + CO2 + Acyl-carrier protein (R10119, EC 2.3.1.179, 2.3.1.41). Catalysed by 3-oxoacyl-[acyl-carrier-protein] synthase I: AADH33_01575; 3-oxoacyl-[acyl-carrier-protein] synthase II: fabF.
Step 7: 3-Ketopimeloyl-[acp] methyl ester => 3-Hydroxypimeloyl-[acp] methyl ester. 3-Ketopimeloyl-[acp] methyl ester + NADPH + H+ <=> 3-Hydroxypimeloyl-[acp] methyl ester + NADP+ (R10120, EC 1.1.1.100). Catalysed by 3-oxoacyl-[acyl-carrier protein] reductase: AADH33_05525, fabG.
Step 8: 3-Hydroxypimeloyl-[acp] methyl ester => Enoylpimeloyl-[acp] methyl ester. 3-Hydroxypimeloyl-[acp] methyl ester <=> Enoylpimeloyl-[acp] methyl ester + H2O (R10121, EC 4.2.1.59). Catalysed by 3-hydroxyacyl-[acyl-carrier-protein] dehydratase: fabZ.
Step 9: Enoylpimeloyl-[acp] methyl ester => Pimeloyl-[acyl-carrier protein] methyl ester. Enoylpimeloyl-[acp] methyl ester + NADPH + H+ <=> Pimeloyl-[acyl-carrier protein] methyl ester + NADP+ (R10122, EC 1.3.1.10). Catalysed by enoyl-[acyl-carrier protein] reductase I: AADH33_07165.
Step 10: Pimeloyl-[acyl-carrier protein] methyl ester => Pimeloyl-[acyl-carrier protein]. Reaction R09725. No gene is listed for this step.

Further reactions:
* 8-Amino-7-(carboxyamino)nonanoate => Dethiobiotin. 8-Amino-7-(carboxyamino)nonanoate + ATP <=> Dethiobiotin + ADP + Orthophosphate (R12934, EC 6.3.3.3). Catalysed by dethiobiotin synthetase: bioD.
* Biotin => Biotinyl-5'-AMP. ATP + Biotin <=> Diphosphate + Biotinyl-5'-AMP (R01074, EC 6.3.4.15). Catalysed by BirA family transcriptional regulator, biotin operon repressor / biotin---[acetyl-CoA-carboxylase] ligase: AADH33_11055.
* Biotinyl-5'-AMP => Holo-[carboxylase]. Biotinyl-5'-AMP + Apo-[carboxylase] <=> AMP + Holo-[carboxylase] (R05145, EC 6.3.4.15). Catalysed by BirA family transcriptional regulator, biotin operon repressor / biotin---[acetyl-CoA-carboxylase] ligase: AADH33_11055.

Name of this pathway: Biotin metabolism - Psychrobacter sp. KFRI-CH2-11
KEGG pathway psyk00780
Class: Metabolism > Metabolism of cofactors and vitamins

Biotin (vitamin H or vitamin B7) is the essential cofactor of biotin-dependent carboxylases, such as pyruvate carboxylase and acetyl-CoA carboxylase. Mammals cannot synthesize biotin, while in bacteria, fungi, and plants it is synthesized from pimelate thioester through different pathways. In E. coli and many organisms, pimelate thioester is derived from malonyl-ACP. The pathway starts with the methylation to malonyl-ACP methyl ester, followed by the fatty acid chain elongation cycle to form pimeloyl-ACP methyl ester, which is then demethylated to form pimeloyl-ACP. Pimeloyl-ACP is converted to biotin through the final four steps in the biotin bicyclic ring assembly, which are conserved among biotin-producing organisms. In B. subtilis, biotin is derived from pimeloyl-ACP formed by oxidative cleavage of long-chain acyl-ACPs. Some bacteria synthesize biotin from pimeloyl-CoA derived from pimelate. Biotin is covalently attached to biotin-dependent carboxylase by biotin protein ligase, also known as holocarboxylase synthase in mammals, to form an active holocarboxylase. After degradation of the biotinylated carboxylase into biocytin, it is further degraded by biotinidase to release free biotin, which is recycled in holocarboxylase synthesis. Biotin is catabolized by beta-oxidation of the valeric acid side chain or oxidation of sulfur in the heterocyclic ring.

Modules complete in this genome:
* Biotin biosynthesis, pimeloyl-ACP/CoA => biotin (M00123)
